A KEGG organism pathway
Organism: Helicobacter pylori PeCan18 (Prokaryotes > Bacteria > Campylobacterota > Helicobacter)
Genes are placed on KEGG's reference pathway by orthology. The organism may not use every step.

[Reactions]
Formamide => Ammonia. Formamide + H2O <=> Formate + Ammonia (R00524, EC 3.5.1.49). Catalysed by formamidase: amiF (HPPC18_06165).
L-Asparagine => L-Aspartate. L-Asparagine + H2O <=> L-Aspartate + Ammonia (R00485, EC 3.5.1.1). Catalysed by L-asparaginase: HPPC18_03540.
3-Cyano-L-alanine => gamma-Glutamyl-beta-cyanoalanine. 3-Cyano-L-alanine + L-Glutamate <=> gamma-Glutamyl-beta-cyanoalanine + H2O (R03970, EC 2.3.2.2). Catalysed by gamma-glutamyltranspeptidase / glutathione hydrolase: HPPC18_05555.
3-Aminopropiononitrile => gamma-Glutamyl-beta-aminopropiononitrile. 3-Aminopropiononitrile + L-Glutamate <=> gamma-Glutamyl-beta-aminopropiononitrile + H2O (R03971, EC 2.3.2.2). Catalysed by gamma-glutamyltranspeptidase / glutathione hydrolase: HPPC18_05555.
Glycine <=> L-Serine. 5,10-Methylenetetrahydrofolate + Glycine + H2O <=> Tetrahydrofolate + L-Serine (R00945, EC 2.1.2.1). Catalysed by glycine hydroxymethyltransferase: HPPC18_00915.

The pathway described above: Cyanoamino acid metabolism - Helicobacter pylori PeCan18
KEGG pathway hca00460
Class: Metabolism > Metabolism of other amino acids
